A KEGG organism pathway
Organism: Pseudarthrobacter phenanthrenivorans (Prokaryotes > Bacteria > Actinomycetota > Pseudarthrobacter) (part 1 of 7)
Projected from a reference pathway through KEGG orthologs, so not all of it need apply to this organism.

Reaction sequence 1:
1. beta-D-Glucose 6-phosphate <=> D-Glucono-1,5-lactone 6-phosphate. beta-D-Glucose 6-phosphate + NADP+ <=> D-Glucono-1,5-lactone 6-phosphate + NADPH + H+ (R02736, EC 1.1.1.363, 1.1.1.49). Catalysed by glucose-6-phosphate 1-dehydrogenase: Asphe3_18130, Asphe3_23580. Alternatively: beta-D-Glucose 6-phosphate + NAD+ <=> D-Glucono-1,5-lactone 6-phosphate + NADH + H+ (R10907, EC 1.1.1.363). Catalysed by glucose-6-phosphate 1-dehydrogenase: Asphe3_18130, Asphe3_23580.
2. D-Glucono-1,5-lactone 6-phosphate <=> 6-Phospho-D-gluconate. D-Glucono-1,5-lactone 6-phosphate + H2O <=> 6-Phospho-D-gluconate (R02035, EC 3.1.1.31). Catalysed by 6-phosphogluconolactonase: Asphe3_18110.
3. 6-Phospho-D-gluconate <=> D-Ribulose 5-phosphate. 6-Phospho-D-gluconate + NADP+ <=> D-Ribulose 5-phosphate + CO2 + NADPH + H+ (R01528, EC 1.1.1.44). Catalysed by 6-phosphogluconate dehydrogenase: Asphe3_00030, Asphe3_23250. Alternatively: 6-Phospho-D-gluconate + NAD+ <=> D-Ribulose 5-phosphate + CO2 + NADH + H+ (R10221, EC 1.1.1.343). Catalysed by 6-phosphogluconate dehydrogenase: Asphe3_00030, Asphe3_23250.
4. D-Ribulose 5-phosphate <=> D-Xylulose 5-phosphate (R01529, EC 5.1.3.1). Catalysed by ribulose-phosphate 3-epimerase: Asphe3_16520.
5. From the product of step 3: D-Ribulose 5-phosphate <=> D-Ribose 5-phosphate. D-Ribose 5-phosphate <=> D-Ribulose 5-phosphate (R01056, EC 5.3.1.6). Catalysed by ribose 5-phosphate isomerase B: Asphe3_20050, Asphe3_22850.
6. D-Ribose 5-phosphate + D-Xylulose 5-phosphate <=> Sedoheptulose 7-phosphate + D-Glyceraldehyde 3-phosphate. Sedoheptulose 7-phosphate + D-Glyceraldehyde 3-phosphate <=> D-Ribose 5-phosphate + D-Xylulose 5-phosphate (R01641, EC 2.2.1.1). Catalysed by transketolase: Asphe3_18160.
7. Sedoheptulose 7-phosphate + D-Glyceraldehyde 3-phosphate <=> D-Erythrose 4-phosphate + D-Fructose 6-phosphate (R08575, EC 2.2.1.2). Catalysed by transaldolase: Asphe3_18150.
8. D-Erythrose 4-phosphate + D-Xylulose 5-phosphate <=> D-Fructose 6-phosphate + D-Glyceraldehyde 3-phosphate. D-Fructose 6-phosphate + D-Glyceraldehyde 3-phosphate <=> D-Erythrose 4-phosphate + D-Xylulose 5-phosphate (R01067, EC 2.2.1.1). Catalysed by transketolase: Asphe3_18160.
9. D-Fructose 6-phosphate <=> alpha-D-Glucose 6-phosphate. alpha-D-Glucose 6-phosphate <=> D-Fructose 6-phosphate (R13199, EC 5.3.1.9). Catalysed by glucose-6-phosphate isomerase: Asphe3_18140.
10. alpha-D-Glucose 6-phosphate <=> beta-D-Glucose 6-phosphate (R02739, EC 5.3.1.9). Catalysed by glucose-6-phosphate isomerase: Asphe3_18140.

Reaction sequence 2:
1. Acetyl-CoA + Oxaloacetate <=> Citrate. Citrate + CoA <=> Acetyl-CoA + H2O + Oxaloacetate (R00351, EC 2.3.3.1, 2.3.3.5). Catalysed by citrate synthase: Asphe3_26730; 2-methylcitrate synthase: Asphe3_15040.
2. Citrate <=> Isocitrate. Citrate <=> cis-Aconitate + H2O (R01325, EC 4.2.1.3). Catalysed by aconitate hydratase: Asphe3_16180. Then: Isocitrate <=> cis-Aconitate + H2O (R01900, EC 4.2.1.3). Catalysed by aconitate hydratase: Asphe3_16180. Alternatively: Citrate <=> Isocitrate (R01324, EC 4.2.1.3). Catalysed by aconitate hydratase: Asphe3_16180.
3. Isocitrate <=> 2-Oxoglutarate. Isocitrate + NADP+ <=> Oxalosuccinate + NADPH + H+ (R01899, EC 1.1.1.42). Catalysed by isocitrate dehydrogenase: Asphe3_11320. Then: Oxalosuccinate <=> 2-Oxoglutarate + CO2 (R00268, EC 1.1.1.42). Catalysed by isocitrate dehydrogenase: Asphe3_11320. Alternatively: Isocitrate + NADP+ <=> 2-Oxoglutarate + CO2 + NADPH + H+ (R00267, EC 1.1.1.42). Catalysed by isocitrate dehydrogenase: Asphe3_11320.
4. 2-Oxoglutarate + Enzyme N6-(lipoyl)lysine => [Dihydrolipoyllysine-residue succinyltransferase] S-succinyldihydrolipoyllysine. 2-Oxoglutarate + Thiamin diphosphate <=> 3-Carboxy-1-hydroxypropyl-ThPP + CO2 (R00621, EC 1.2.4.2). Catalysed by multifunctional 2-oxoglutarate metabolism enzyme: Asphe3_25090. Then: 3-Carboxy-1-hydroxypropyl-ThPP + Enzyme N6-(lipoyl)lysine <=> [Dihydrolipoyllysine-residue succinyltransferase] S-succinyldihydrolipoyllysine + Thiamin diphosphate (R03316, EC 1.2.4.2). Catalysed by multifunctional 2-oxoglutarate metabolism enzyme: Asphe3_25090. Alternatively: 2-Oxoglutarate + Enzyme N6-(lipoyl)lysine <=> [Dihydrolipoyllysine-residue succinyltransferase] S-succinyldihydrolipoyllysine + CO2 (R01700, EC 1.2.4.2). Catalysed by multifunctional 2-oxoglutarate metabolism enzyme: Asphe3_25090.
5. [Dihydrolipoyllysine-residue succinyltransferase] S-succinyldihydrolipoyllysine => Succinyl-CoA + Enzyme N6-(dihydrolipoyl)lysine. Succinyl-CoA + Enzyme N6-(dihydrolipoyl)lysine <=> CoA + [Dihydrolipoyllysine-residue succinyltransferase] S-succinyldihydrolipoyllysine (R02570, EC 2.3.1.61). Catalysed by multifunctional 2-oxoglutarate metabolism enzyme: Asphe3_25090.
6. Enzyme N6-(dihydrolipoyl)lysine <=> Enzyme N6-(lipoyl)lysine. Enzyme N6-(dihydrolipoyl)lysine + NAD+ <=> Enzyme N6-(lipoyl)lysine + NADH + H+ (R07618, EC 1.8.1.4). Catalysed by dihydrolipoyl dehydrogenase: Asphe3_15880.
7. Succinyl-CoA <=> Succinate. ATP + Succinate + CoA <=> ADP + Orthophosphate + Succinyl-CoA (R00405, EC 6.2.1.5). Catalysed by succinyl-CoA synthetase alpha subunit: Asphe3_08550; succinyl-CoA synthetase beta subunit: Asphe3_08540.
8. Succinate <=> Fumarate. Quinone + Succinate <=> Hydroquinone + Fumarate (R02164, EC 1.3.5.1). Catalysed by succinate dehydrogenase flavoprotein subunit: Asphe3_11610; succinate dehydrogenase iron-sulfur subunit: Asphe3_11600; succinate dehydrogenase cytochrome b subunit: Asphe3_11630; succinate dehydrogenase membrane anchor subunit: Asphe3_11620.
9. Fumarate <=> (S)-Malate. (S)-Malate <=> Fumarate + H2O (R01082, EC 4.2.1.2). Catalysed by fumarate hydratase, class II: Asphe3_12090.
10. (S)-Malate <=> Oxaloacetate. (S)-Malate + Quinone <=> Oxaloacetate + Hydroquinone (R00361, EC 1.1.5.4). Catalysed by malate dehydrogenase (quinone): Asphe3_24170.

Reaction sequence 3:
1. Pyruvate <=> (S)-2-Acetolactate. (S)-2-Acetolactate + CO2 <=> 2 Pyruvate (R00226, EC 2.2.1.6). Catalysed by acetolactate synthase I/II/III large subunit: Asphe3_08870, Asphe3_24070; acetolactate synthase I/III small subunit: Asphe3_24060.
2. (S)-2-Acetolactate <=> 3-Hydroxy-3-methyl-2-oxobutanoic acid (R05071, EC 1.1.1.86). Catalysed by ketol-acid reductoisomerase: Asphe3_24050.
3. 3-Hydroxy-3-methyl-2-oxobutanoic acid => (R)-2,3-Dihydroxy-3-methylbutanoate. (R)-2,3-Dihydroxy-3-methylbutanoate + NADP+ <=> 3-Hydroxy-3-methyl-2-oxobutanoic acid + NADPH + H+ (R04440, EC 1.1.1.86). Catalysed by ketol-acid reductoisomerase: Asphe3_24050.
- Alternative to steps 2-3: (S)-2-Acetolactate => (R)-2,3-Dihydroxy-3-methylbutanoate. (R)-2,3-Dihydroxy-3-methylbutanoate + NADP+ <=> (S)-2-Acetolactate + NADPH + H+ (R04439, EC 1.1.1.86). Catalysed by ketol-acid reductoisomerase: Asphe3_24050.
4. (R)-2,3-Dihydroxy-3-methylbutanoate <=> 3-Methyl-2-oxobutanoic acid. (R)-2,3-Dihydroxy-3-methylbutanoate <=> 3-Methyl-2-oxobutanoic acid + H2O (R04441, EC 4.2.1.9). Catalysed by dihydroxy-acid dehydratase: Asphe3_01420, Asphe3_24080.
5. 3-Methyl-2-oxobutanoic acid <=> L-Valine. L-Valine + 2-Oxoglutarate <=> 3-Methyl-2-oxobutanoic acid + L-Glutamate (R01214, EC 2.6.1.42). Catalysed by branched-chain amino acid aminotransferase: Asphe3_23970.
6. New starting compound: 2-Oxobutanoate <=> (S)-2-Aceto-2-hydroxybutanoate. Pyruvate + 2-Oxobutanoate <=> (S)-2-Aceto-2-hydroxybutanoate + CO2 (R08648, EC 2.2.1.6). Catalysed by acetolactate synthase I/II/III large subunit: Asphe3_08870, Asphe3_24070; acetolactate synthase I/III small subunit: Asphe3_24060.
7. (S)-2-Aceto-2-hydroxybutanoate <=> (R)-3-Hydroxy-3-methyl-2-oxopentanoate (R05069, EC 1.1.1.86). Catalysed by ketol-acid reductoisomerase: Asphe3_24050.
8. (R)-3-Hydroxy-3-methyl-2-oxopentanoate => (R)-2,3-Dihydroxy-3-methylpentanoate. (R)-2,3-Dihydroxy-3-methylpentanoate + NADP+ <=> (R)-3-Hydroxy-3-methyl-2-oxopentanoate + NADPH + H+ (R05068, EC 1.1.1.86). Catalysed by ketol-acid reductoisomerase: Asphe3_24050.
9. (R)-2,3-Dihydroxy-3-methylpentanoate <=> (S)-3-Methyl-2-oxopentanoic acid. (R)-2,3-Dihydroxy-3-methylpentanoate <=> (S)-3-Methyl-2-oxopentanoic acid + H2O (R05070, EC 4.2.1.9). Catalysed by dihydroxy-acid dehydratase: Asphe3_01420, Asphe3_24080.
10. (S)-3-Methyl-2-oxopentanoic acid <=> L-Isoleucine. L-Isoleucine + 2-Oxoglutarate <=> (S)-3-Methyl-2-oxopentanoic acid + L-Glutamate (R02199, EC 2.6.1.42). Catalysed by branched-chain amino acid aminotransferase: Asphe3_23970.

Reaction sequence 4:
1. 5-Phospho-alpha-D-ribose 1-diphosphate + L-Glutamine <=> 5-Phosphoribosylamine. 5-Phosphoribosylamine + Diphosphate + L-Glutamate <=> L-Glutamine + 5-Phospho-alpha-D-ribose 1-diphosphate + H2O (R01072, EC 2.4.2.14). Catalysed by amidophosphoribosyltransferase: Asphe3_35890.
2. 5-Phosphoribosylamine <=> 5'-Phosphoribosylglycinamide. ATP + 5-Phosphoribosylamine + Glycine <=> ADP + Orthophosphate + 5'-Phosphoribosylglycinamide (R04144, EC 6.3.4.13). Catalysed by phosphoribosylamine---glycine ligase: Asphe3_33250.
3. 5'-Phosphoribosylglycinamide <=> 5'-Phosphoribosyl-N-formylglycinamide. 10-Formyltetrahydrofolate + 5'-Phosphoribosylglycinamide <=> Tetrahydrofolate + 5'-Phosphoribosyl-N-formylglycinamide (R04325, EC 2.1.2.2). Catalysed by phosphoribosylglycinamide formyltransferase 1: Asphe3_11270.
4. 5'-Phosphoribosyl-N-formylglycinamide <=> 2-(Formamido)-N1-(5'-phosphoribosyl)acetamidine. ATP + 5'-Phosphoribosyl-N-formylglycinamide + L-Glutamine + H2O <=> ADP + Orthophosphate + 2-(Formamido)-N1-(5'-phosphoribosyl)acetamidine + L-Glutamate (R04463, EC 6.3.5.3). Catalysed by phosphoribosylformylglycinamidine synthase subunit PurS: Asphe3_05670; phosphoribosylformylglycinamidine synthase subunit PurQ / glutaminase: Asphe3_05660; phosphoribosylformylglycinamidine synthase subunit PurL: Asphe3_05650.
5. 2-(Formamido)-N1-(5'-phosphoribosyl)acetamidine <=> Aminoimidazole ribotide. ATP + 2-(Formamido)-N1-(5'-phosphoribosyl)acetamidine <=> ADP + Orthophosphate + Aminoimidazole ribotide (R04208, EC 6.3.3.1). Catalysed by phosphoribosylformylglycinamidine cyclo-ligase: Asphe3_35900.
6. Aminoimidazole ribotide <=> 5-Carboxyamino-1-(5-phospho-D-ribosyl)imidazole. ATP + Aminoimidazole ribotide + HCO3- <=> ADP + Orthophosphate + 5-Carboxyamino-1-(5-phospho-D-ribosyl)imidazole (R07404, EC 6.3.4.18). Catalysed by 5-(carboxyamino)imidazole ribonucleotide synthase: Asphe3_12170.
7. 5-Carboxyamino-1-(5-phospho-D-ribosyl)imidazole <=> 1-(5-Phospho-D-ribosyl)-5-amino-4-imidazolecarboxylate (R07405, EC 5.4.99.18). Catalysed by 5-(carboxyamino)imidazole ribonucleotide mutase: Asphe3_12160.
8. 1-(5-Phospho-D-ribosyl)-5-amino-4-imidazolecarboxylate <=> 1-(5'-Phosphoribosyl)-5-amino-4-(N-succinocarboxamide)-imidazole. ATP + 1-(5-Phospho-D-ribosyl)-5-amino-4-imidazolecarboxylate + L-Aspartate <=> ADP + Orthophosphate + 1-(5'-Phosphoribosyl)-5-amino-4-(N-succinocarboxamide)-imidazole (R04591, EC 6.3.2.6). Catalysed by phosphoribosylaminoimidazole-succinocarboxamide synthase: Asphe3_33240.
9. 1-(5'-Phosphoribosyl)-5-amino-4-(N-succinocarboxamide)-imidazole <=> 1-(5'-Phosphoribosyl)-5-amino-4-imidazolecarboxamide. 1-(5'-Phosphoribosyl)-5-amino-4-(N-succinocarboxamide)-imidazole <=> Fumarate + 1-(5'-Phosphoribosyl)-5-amino-4-imidazolecarboxamide (R04559, EC 4.3.2.2). Catalysed by adenylosuccinate lyase: Asphe3_38580.
10. 1-(5'-Phosphoribosyl)-5-amino-4-imidazolecarboxamide <=> 1-(5'-Phosphoribosyl)-5-formamido-4-imidazolecarboxamide. 10-Formyltetrahydrofolate + 1-(5'-Phosphoribosyl)-5-amino-4-imidazolecarboxamide <=> Tetrahydrofolate + 1-(5'-Phosphoribosyl)-5-formamido-4-imidazolecarboxamide (R04560, EC 2.1.2.3). Catalysed by phosphoribosylaminoimidazolecarboxamide formyltransferase / IMP cyclohydrolase: IMP cyclohydrolase (Asphe3_11300).
11. 1-(5'-Phosphoribosyl)-5-formamido-4-imidazolecarboxamide <=> IMP. IMP + H2O <=> 1-(5'-Phosphoribosyl)-5-formamido-4-imidazolecarboxamide (R01127, EC 3.5.4.10). Catalysed by phosphoribosylaminoimidazolecarboxamide formyltransferase / IMP cyclohydrolase: IMP cyclohydrolase.

Reaction sequence 5:
1. alpha-D-Glucose <=> alpha-D-Glucose 6-phosphate. ATP + alpha-D-Glucose <=> ADP + alpha-D-Glucose 6-phosphate (R01786, EC 2.7.1.2). Catalysed by glucokinase: Asphe3_15300. Alternatively: Polyphosphate + alpha-D-Glucose <=> Polyphosphate + alpha-D-Glucose 6-phosphate (R02189, EC 2.7.1.63). Catalysed by polyphosphate glucokinase: Asphe3_15680.
2. alpha-D-Glucose 6-phosphate <=> D-Fructose 6-phosphate. Reaction R13199 (Asphe3_18140), as in step 9 of reaction sequence 1.
3. D-Fructose 6-phosphate <=> D-Fructose 1,6-bisphosphate. ATP + D-Fructose 6-phosphate <=> ADP + D-Fructose 1,6-bisphosphate (R00756, EC 2.7.1.11). Catalysed by 6-phosphofructokinase 2: Asphe3_29980; ATP-dependent phosphofructokinase / diphosphate-dependent phosphofructokinase: Asphe3_28480.
4. D-Fructose 1,6-bisphosphate <=> Glycerone phosphate + D-Glyceraldehyde 3-phosphate (R01068, EC 4.1.2.13). Catalysed by fructose-bisphosphate aldolase, class II: Asphe3_05500.
5. Glycerone phosphate <=> D-Glyceraldehyde 3-phosphate. D-Glyceraldehyde 3-phosphate <=> Glycerone phosphate (R01015, EC 5.3.1.1). Catalysed by triosephosphate isomerase (TIM): Asphe3_18080.
6. D-Glyceraldehyde 3-phosphate <=> 3-Phospho-D-glyceroyl phosphate. D-Glyceraldehyde 3-phosphate + Orthophosphate + NAD+ <=> 3-Phospho-D-glyceroyl phosphate + NADH + H+ (R01061, EC 1.2.1.12). Catalysed by glyceraldehyde 3-phosphate dehydrogenase (phosphorylating): Asphe3_18060, Asphe3_23160.
7. 3-Phospho-D-glyceroyl phosphate <=> 3-Phospho-D-glycerate. ATP + 3-Phospho-D-glycerate <=> ADP + 3-Phospho-D-glyceroyl phosphate (R01512, EC 2.7.2.3). Catalysed by phosphoglycerate kinase: Asphe3_18070.
8. 3-Phospho-D-glycerate <=> 2-Phospho-D-glycerate. 2-Phospho-D-glycerate <=> 3-Phospho-D-glycerate (R01518, EC 5.4.2.11). Catalysed by 2,3-bisphosphoglycerate-dependent phosphoglycerate mutase: Asphe3_07600.
9. 2-Phospho-D-glycerate <=> Phosphoenolpyruvate. 2-Phospho-D-glycerate <=> Phosphoenolpyruvate + H2O (R00658, EC 4.2.1.11). Catalysed by enolase 1/2/3: Asphe3_11790.
10. Phosphoenolpyruvate <=> Pyruvate. ATP + Pyruvate <=> ADP + Phosphoenolpyruvate (R00200, EC 2.7.1.40). Catalysed by pyruvate kinase: Asphe3_16730.

Reaction sequence 6:
1. 5-Phospho-alpha-D-ribose 1-diphosphate <=> 1-(5-Phospho-D-ribosyl)-ATP. 1-(5-Phospho-D-ribosyl)-ATP + Diphosphate <=> ATP + 5-Phospho-alpha-D-ribose 1-diphosphate (R01071, EC 2.4.2.17). Catalysed by ATP phosphoribosyltransferase: Asphe3_16600.
2. 1-(5-Phospho-D-ribosyl)-ATP <=> Phosphoribosyl-AMP. 1-(5-Phospho-D-ribosyl)-ATP + H2O <=> Phosphoribosyl-AMP + Diphosphate (R04035, EC 3.6.1.31). Catalysed by phosphoribosyl-ATP pyrophosphohydrolase: Asphe3_16590.
3. Phosphoribosyl-AMP <=> 5-(5-Phospho-D-ribosylaminoformimino)-1-(5-phosphoribosyl)-imidazole-4-carboxamide. Phosphoribosyl-AMP + H2O <=> 5-(5-Phospho-D-ribosylaminoformimino)-1-(5-phosphoribosyl)-imidazole-4-carboxamide (R04037, EC 3.5.4.19). Catalysed by phosphoribosyl-AMP cyclohydrolase: Asphe3_16630.
4. 5-(5-Phospho-D-ribosylaminoformimino)-1-(5-phosphoribosyl)-imidazole-4-carboxamide <=> N-(5'-Phospho-D-1'-ribulosylformimino)-5-amino-1-(5''-phospho-D-ribosyl)-4-imidazolecarboxamide (R04640, EC 5.3.1.16). Catalysed by phosphoribosyl isomerase A: Asphe3_14570.
5. N-(5'-Phospho-D-1'-ribulosylformimino)-5-amino-1-(5''-phospho-D-ribosyl)-4-imidazolecarboxamide <=> D-erythro-1-(Imidazol-4-yl)glycerol 3-phosphate. N-(5'-Phospho-D-1'-ribulosylformimino)-5-amino-1-(5''-phospho-D-ribosyl)-4-imidazolecarboxamide + L-Glutamine <=> D-erythro-1-(Imidazol-4-yl)glycerol 3-phosphate + 1-(5'-Phosphoribosyl)-5-amino-4-imidazolecarboxamide + L-Glutamate (R04558, EC 4.3.2.10). Catalysed by imidazole glycerol-phosphate synthase subunit HisF: Asphe3_16610; imidazole glycerol-phosphate synthase subunit HisH: Asphe3_14550.
6. D-erythro-1-(Imidazol-4-yl)glycerol 3-phosphate <=> 3-(Imidazol-4-yl)-2-oxopropyl phosphate. D-erythro-1-(Imidazol-4-yl)glycerol 3-phosphate <=> 3-(Imidazol-4-yl)-2-oxopropyl phosphate + H2O (R03457, EC 4.2.1.19). Catalysed by imidazoleglycerol-phosphate dehydratase: Asphe3_14540.
7. 3-(Imidazol-4-yl)-2-oxopropyl phosphate <=> L-Histidinol phosphate. L-Histidinol phosphate + 2-Oxoglutarate <=> 3-(Imidazol-4-yl)-2-oxopropyl phosphate + L-Glutamate (R03243, EC 2.6.1.9). Catalysed by histidinol-phosphate aminotransferase: Asphe3_09970, Asphe3_14530, Asphe3_35460, Asphe3_38520.
8. L-Histidinol phosphate <=> L-Histidinol. L-Histidinol phosphate + H2O <=> L-Histidinol + Orthophosphate (R03013, EC 3.1.3.15). Catalysed by histidinol-phosphatase: Asphe3_25180.
9. L-Histidinol <=> L-Histidinal. L-Histidinol + NAD+ <=> L-Histidinal + NADH + H+ (R03012, EC 1.1.1.23). Catalysed by histidinol dehydrogenase: Asphe3_15660.
10. L-Histidinal <=> L-Histidine. L-Histidinal + H2O + NAD+ <=> L-Histidine + NADH + H+ (R01163, EC 1.1.1.23). Catalysed by histidinol dehydrogenase: Asphe3_15660.

Reaction sequence 7:
1. L-Aspartate <=> 4-Phospho-L-aspartate. ATP + L-Aspartate <=> ADP + 4-Phospho-L-aspartate (R00480, EC 2.7.2.4). Catalysed by aspartate kinase: Asphe3_05760.
2. 4-Phospho-L-aspartate <=> L-Aspartate 4-semialdehyde. L-Aspartate 4-semialdehyde + Orthophosphate + NADP+ <=> 4-Phospho-L-aspartate + NADPH + H+ (R02291, EC 1.2.1.11). Catalysed by aspartate-semialdehyde dehydrogenase: Asphe3_28660.
3. L-Aspartate 4-semialdehyde <=> (2S,4S)-4-Hydroxy-2,3,4,5-tetrahydrodipicolinate. L-Aspartate 4-semialdehyde + Pyruvate <=> (2S,4S)-4-Hydroxy-2,3,4,5-tetrahydrodipicolinate + H2O (R10147, EC 4.3.3.7). Catalysed by 4-hydroxy-tetrahydrodipicolinate synthase: Asphe3_14350, Asphe3_34920.
4. (2S,4S)-4-Hydroxy-2,3,4,5-tetrahydrodipicolinate <=> 2,3,4,5-Tetrahydrodipicolinate. 2,3,4,5-Tetrahydrodipicolinate + NAD+ + H2O <=> (2S,4S)-4-Hydroxy-2,3,4,5-tetrahydrodipicolinate + NADH + H+ (R04198, EC 1.17.1.8). Catalysed by 4-hydroxy-tetrahydrodipicolinate reductase: Asphe3_14310. Alternatively: 2,3,4,5-Tetrahydrodipicolinate + NADP+ + H2O <=> (2S,4S)-4-Hydroxy-2,3,4,5-tetrahydrodipicolinate + NADPH + H+ (R04199, EC 1.17.1.8). Catalysed by 4-hydroxy-tetrahydrodipicolinate reductase: Asphe3_14310.
5. 2,3,4,5-Tetrahydrodipicolinate <=> N-Succinyl-2-L-amino-6-oxoheptanedioate. Succinyl-CoA + 2,3,4,5-Tetrahydrodipicolinate + H2O <=> CoA + N-Succinyl-2-L-amino-6-oxoheptanedioate (R04365, EC 2.3.1.117). Catalysed by 2,3,4,5-tetrahydropyridine-2,6-dicarboxylate N-succinyltransferase: Asphe3_26680.
6. N-Succinyl-2-L-amino-6-oxoheptanedioate <=> N-Succinyl-LL-2,6-diaminoheptanedioate. N-Succinyl-LL-2,6-diaminoheptanedioate + 2-Oxoglutarate <=> N-Succinyl-2-L-amino-6-oxoheptanedioate + L-Glutamate (R04475, EC 2.6.1.17). Catalysed by acetylornithine/N-succinyldiaminopimelate aminotransferase: Asphe3_14760; N-succinyldiaminopimelate aminotransferase: Asphe3_23710.
7. N-Succinyl-LL-2,6-diaminoheptanedioate <=> LL-2,6-Diaminoheptanedioate. N-Succinyl-LL-2,6-diaminoheptanedioate + H2O <=> Succinate + LL-2,6-Diaminoheptanedioate (R02734, EC 3.5.1.18). Catalysed by succinyl-diaminopimelate desuccinylase: Asphe3_26670.
8. LL-2,6-Diaminoheptanedioate <=> meso-2,6-Diaminoheptanedioate (R02735, EC 5.1.1.7). Catalysed by diaminopimelate epimerase: Asphe3_14470.
9. meso-2,6-Diaminoheptanedioate <=> L-Lysine. meso-2,6-Diaminoheptanedioate <=> L-Lysine + CO2 (R00451, EC 4.1.1.20). Catalysed by diaminopimelate decarboxylase: Asphe3_24870.

Reaction sequence 8:
1. Oxaloacetate <=> Phosphoenolpyruvate. GTP + Oxaloacetate <=> GDP + Phosphoenolpyruvate + CO2 (R00431, EC 4.1.1.32). Catalysed by phosphoenolpyruvate carboxykinase (GTP): Asphe3_07200. Alternatively: ITP + Oxaloacetate <=> IDP + Phosphoenolpyruvate + CO2 (R00726, EC 4.1.1.32). Catalysed by phosphoenolpyruvate carboxykinase (GTP): Asphe3_07200.
2. Phosphoenolpyruvate <=> 2-Phospho-D-glycerate. Reaction R00658 (Asphe3_11790), as in step 9 of reaction sequence 5.
3. 2-Phospho-D-glycerate <=> 3-Phospho-D-glycerate. Reaction R01518 (Asphe3_07600), as in step 8 of reaction sequence 5.
4. 3-Phospho-D-glycerate <=> 3-Phospho-D-glyceroyl phosphate. Reaction R01512 (Asphe3_18070), as in step 7 of reaction sequence 5.
5. 3-Phospho-D-glyceroyl phosphate <=> D-Glyceraldehyde 3-phosphate. Reaction R01061 (Asphe3_18060, Asphe3_23160), as in step 6 of reaction sequence 5.
6. D-Glyceraldehyde 3-phosphate <=> Glycerone phosphate. Reaction R01015 (Asphe3_18080), as in step 5 of reaction sequence 5.
7. Glycerone phosphate + D-Glyceraldehyde 3-phosphate <=> D-Fructose 1,6-bisphosphate. Reaction R01068 (Asphe3_05500), as in step 4 of reaction sequence 5.
8. D-Fructose 1,6-bisphosphate <=> D-Fructose 6-phosphate. D-Fructose 1,6-bisphosphate + H2O <=> D-Fructose 6-phosphate + Orthophosphate (R00762, EC 3.1.3.11). Catalysed by fructose-1,6-bisphosphatase II: Asphe3_12120.

Reaction sequence 9:
1. ADP <=> dADP. dADP + Thioredoxin disulfide + H2O <=> Thioredoxin + ADP (R02017, EC 1.17.4.1). Catalysed by ribonucleoside-diphosphate reductase alpha chain: Asphe3_21410; ribonucleoside-diphosphate reductase beta chain: Asphe3_21400.
2. dADP <=> dATP. ATP + dADP <=> ADP + dATP (R01137, EC 2.7.4.6). Catalysed by nucleoside-diphosphate kinase: Asphe3_22700.
3. New starting compound: GDP <=> dGDP. dGDP + Thioredoxin disulfide + H2O <=> GDP + Thioredoxin (R02019, EC 1.17.4.1). Catalysed by ribonucleoside-diphosphate reductase alpha chain: Asphe3_21410; ribonucleoside-diphosphate reductase beta chain: Asphe3_21400.
4. dGDP <=> dGTP. ATP + dGDP <=> ADP + dGTP (R01857, EC 2.7.4.6). Catalysed by nucleoside-diphosphate kinase: Asphe3_22700.
5. New starting compound: CDP <=> dCDP. dCDP + Thioredoxin disulfide + H2O <=> Thioredoxin + CDP (R02024, EC 1.17.4.1). Catalysed by ribonucleoside-diphosphate reductase alpha chain: Asphe3_21410; ribonucleoside-diphosphate reductase beta chain: Asphe3_21400.
6. dCDP <=> dCTP. ATP + dCDP <=> ADP + dCTP (R02326, EC 2.7.4.6). Catalysed by nucleoside-diphosphate kinase: Asphe3_22700.
7. New starting compound: UDP <=> dUDP. dUDP + Thioredoxin disulfide + H2O <=> Thioredoxin + UDP (R02018, EC 1.17.4.1). Catalysed by ribonucleoside-diphosphate reductase alpha chain: Asphe3_21410; ribonucleoside-diphosphate reductase beta chain: Asphe3_21400.
8. dUDP <=> dUTP. ATP + dUDP <=> ADP + dUTP (R02331, EC 2.7.4.6). Catalysed by nucleoside-diphosphate kinase: Asphe3_22700.

Reaction sequence 10:
1. Phosphoenolpyruvate + D-Erythrose 4-phosphate <=> 2-Dehydro-3-deoxy-D-arabino-heptonate 7-phosphate. Phosphoenolpyruvate + D-Erythrose 4-phosphate + H2O <=> 2-Dehydro-3-deoxy-D-arabino-heptonate 7-phosphate + Orthophosphate (R01826, EC 2.5.1.54). Catalysed by 3-deoxy-7-phosphoheptulonate synthase: Asphe3_15350, Asphe3_32290.
2. 2-Dehydro-3-deoxy-D-arabino-heptonate 7-phosphate <=> 3-Dehydroquinate. 2-Dehydro-3-deoxy-D-arabino-heptonate 7-phosphate <=> 3-Dehydroquinate + Orthophosphate (R03083, EC 4.2.3.4). Catalysed by 3-dehydroquinate synthase: Asphe3_20120.
3. 3-Dehydroquinate <=> 3-Dehydroshikimate. 3-Dehydroquinate <=> 3-Dehydroshikimate + H2O (R03084, EC 4.2.1.10). Catalysed by 3-dehydroquinate dehydratase II: Asphe3_33110.
4. 3-Dehydroshikimate <=> Shikimate. Shikimate + NADP+ <=> 3-Dehydroshikimate + NADPH + H+ (R02413, EC 1.1.1.25). Catalysed by shikimate dehydrogenase: Asphe3_27330.
5. Shikimate <=> Shikimate 3-phosphate. ATP + Shikimate <=> ADP + Shikimate 3-phosphate (R02412, EC 2.7.1.71). Catalysed by shikimate kinase: Asphe3_20130.
6. Shikimate 3-phosphate <=> 5-O-(1-Carboxyvinyl)-3-phosphoshikimate. Phosphoenolpyruvate + Shikimate 3-phosphate <=> Orthophosphate + 5-O-(1-Carboxyvinyl)-3-phosphoshikimate (R03460, EC 2.5.1.19). Catalysed by 3-phosphoshikimate 1-carboxyvinyltransferase: Asphe3_25160.
7. 5-O-(1-Carboxyvinyl)-3-phosphoshikimate <=> Chorismate. 5-O-(1-Carboxyvinyl)-3-phosphoshikimate <=> Chorismate + Orthophosphate (R01714, EC 4.2.3.5). Catalysed by chorismate synthase: Asphe3_20140.

Reaction sequence 11 (genes listed for only part of it):
1. Oxaloacetate + Propanoyl-CoA <=> 2-Methylcitrate. 2-Methylcitrate + CoA <=> Propanoyl-CoA + Oxaloacetate + H2O (R00931, EC 2.3.3.5). Catalysed by 2-methylcitrate synthase: Asphe3_15040.
2. 2-Methylcitrate <=> 2-Methyl-trans-aconitate. Reaction R11263. No gene is listed for this step.
3. 2-Methyl-trans-aconitate <=> (Z)-But-2-ene-1,2,3-tricarboxylate. Reaction R11264. No gene is listed for this step.
- Alternative to steps 2-3: 2-Methylcitrate <=> (Z)-But-2-ene-1,2,3-tricarboxylate. 2-Methylcitrate <=> (Z)-But-2-ene-1,2,3-tricarboxylate + H2O (R04424, EC 4.2.1.79). Catalysed by 2-methylcitrate dehydratase: Asphe3_15060.
4. (Z)-But-2-ene-1,2,3-tricarboxylate <=> (2S,3R)-3-Hydroxybutane-1,2,3-tricarboxylate. (2S,3R)-3-Hydroxybutane-1,2,3-tricarboxylate <=> (Z)-But-2-ene-1,2,3-tricarboxylate + H2O (R04425, EC 4.2.1.99). Catalysed by aconitate hydratase A / 2-methylisocitrate dehydratase: Asphe3_16180.
5. (2S,3R)-3-Hydroxybutane-1,2,3-tricarboxylate <=> Succinate. (2S,3R)-3-Hydroxybutane-1,2,3-tricarboxylate <=> Pyruvate + Succinate (R00409, EC 4.1.3.30). Catalysed by isocitrate/methylisocitrate lyase: Asphe3_06080; methylisocitrate lyase: Asphe3_15050.
6. Succinate <=> Fumarate. Reaction R02164 (Asphe3_11610, Asphe3_11600, Asphe3_11630, Asphe3_11620), as in step 8 of reaction sequence 2.
7. Fumarate <=> (S)-Malate. Reaction R01082 (Asphe3_12090), as in step 9 of reaction sequence 2.
8. (S)-Malate <=> Oxaloacetate. Reaction R00361 (Asphe3_24170), as in step 10 of reaction sequence 2.

Reaction sequence 12:
1. L-Aspartate <=> 4-Phospho-L-aspartate. Reaction R00480 (Asphe3_05760), as in step 1 of reaction sequence 7.
2. 4-Phospho-L-aspartate <=> L-Aspartate 4-semialdehyde. Reaction R02291 (Asphe3_28660), as in step 2 of reaction sequence 7.
3. L-Aspartate 4-semialdehyde <=> L-Homoserine. L-Homoserine + NAD+ <=> L-Aspartate 4-semialdehyde + NADH + H+ (R01773, EC 1.1.1.3). Catalysed by homoserine dehydrogenase: Asphe3_24860. Alternatively: L-Homoserine + NADP+ <=> L-Aspartate 4-semialdehyde + NADPH + H+ (R01775, EC 1.1.1.3). Catalysed by homoserine dehydrogenase: Asphe3_24860.
4. L-Homoserine <=> O-Phospho-L-homoserine. ATP + L-Homoserine <=> ADP + O-Phospho-L-homoserine (R01771, EC 2.7.1.39). Catalysed by homoserine kinase: Asphe3_24840.
5. O-Phospho-L-homoserine <=> L-Threonine. O-Phospho-L-homoserine + H2O <=> L-Threonine + Orthophosphate (R01466, EC 4.2.3.1). Catalysed by threonine synthase: Asphe3_24850.

Reaction sequence 13:
1. UDP <=> dUDP. Reaction R02018 (Asphe3_21410, Asphe3_21400), as in step 7 of reaction sequence 9.
2. dUDP <=> dUTP. Reaction R02331 (Asphe3_22700), as in step 8 of reaction sequence 9.
3. dUTP <=> dUMP. dUTP + H2O <=> dUMP + Diphosphate (R02100, EC 3.6.1.23). Catalysed by dUTP diphosphatase: Asphe3_16100.
4. dUMP <=> dTMP. dUMP + 5,10-Methylenetetrahydrofolate <=> Dihydrofolate + dTMP (R02101, EC 2.1.1.45). Catalysed by thymidylate synthase: Asphe3_28600.
5. dTMP <=> dTDP. ATP + dTMP <=> ADP + dTDP (R02094, EC 2.7.4.9). Catalysed by dTMP kinase: Asphe3_07560, Asphe3_35530.
6. dTDP <=> dTTP. ATP + dTDP <=> ADP + dTTP (R02093, EC 2.7.4.6). Catalysed by nucleoside-diphosphate kinase: Asphe3_22700.

Reaction sequence 14:
1. Betaine <=> N,N-Dimethylglycine. Betaine + NADH + H+ + Oxygen <=> N,N-Dimethylglycine + NAD+ + Formaldehyde + H2O (R13016, EC 1.14.13.251). Catalysed by glycine betaine monooxygenase A: Asphe3_02250; glycine betaine monooxygenase B: Asphe3_02260.
2. N,N-Dimethylglycine <=> Sarcosine. N,N-Dimethylglycine + Tetrahydrofolate + Oxygen <=> Sarcosine + 5,10-Methylenetetrahydrofolate + Hydrogen peroxide (R01564, EC 1.5.3.10). Catalysed by dimethylglycine oxidase: Asphe3_02290.
3. Sarcosine <=> Glycine. Sarcosine + H2O + Oxygen <=> Glycine + Formaldehyde + Hydrogen peroxide (R00610, EC 1.5.3.1). Catalysed by sarcosine oxidase: Asphe3_37420; sarcosine oxidase, subunit alpha: Asphe3_02130; sarcosine oxidase, subunit beta: Asphe3_02150; sarcosine oxidase, subunit delta: Asphe3_02140; sarcosine oxidase, subunit gamma: Asphe3_02120. Alternatively: Sarcosine + Tetrahydrofolate + Oxygen <=> Glycine + 5,10-Methylenetetrahydrofolate + Hydrogen peroxide (R12967, EC 1.5.3.24). Catalysed by sarcosine oxidase, subunit alpha: Asphe3_02130; sarcosine oxidase, subunit beta: Asphe3_02150; sarcosine oxidase, subunit delta: Asphe3_02140; sarcosine oxidase, subunit gamma: Asphe3_02120.
4. Glycine <=> L-Serine. 5,10-Methylenetetrahydrofolate + Glycine + H2O <=> Tetrahydrofolate + L-Serine (R00945, EC 2.1.2.1). Catalysed by glycine hydroxymethyltransferase: Asphe3_02160, Asphe3_11490, Asphe3_34220.
5. L-Serine <=> Pyruvate. L-Serine <=> Pyruvate + Ammonia (R00220, EC 4.3.1.17, 4.3.1.19). Catalysed by L-serine dehydratase: Asphe3_02110, Asphe3_08040, Asphe3_34210; threonine dehydratase: Asphe3_11970, Asphe3_35510.

Reaction sequence 15:
1. L-Glutamate <=> N-Acetyl-L-glutamate. Acetyl-CoA + L-Glutamate <=> CoA + N-Acetyl-L-glutamate (R00259, EC 2.3.1.1). Catalysed by amino-acid N-acetyltransferase: Asphe3_03220; glutamate N-acetyltransferase / amino-acid N-acetyltransferase: Asphe3_14740; N-acetylglutamate synthase: Asphe3_20240.
2. N-Acetyl-L-glutamate <=> N-Acetyl-L-glutamate 5-phosphate. ATP + N-Acetyl-L-glutamate <=> ADP + N-Acetyl-L-glutamate 5-phosphate (R02649, EC 2.7.2.8). Catalysed by acetylglutamate kinase: Asphe3_14750.
3. N-Acetyl-L-glutamate 5-phosphate <=> N-Acetyl-L-glutamate 5-semialdehyde. N-Acetyl-L-glutamate 5-semialdehyde + Orthophosphate + NADP+ <=> N-Acetyl-L-glutamate 5-phosphate + NADPH + H+ (R03443, EC 1.2.1.38). Catalysed by N-acetyl-gamma-glutamyl-phosphate reductase: Asphe3_14730.
4. N-Acetyl-L-glutamate 5-semialdehyde <=> N-Acetylornithine. N-Acetylornithine + 2-Oxoglutarate <=> N-Acetyl-L-glutamate 5-semialdehyde + L-Glutamate (R02283, EC 2.6.1.11). Catalysed by acetylornithine/N-succinyldiaminopimelate aminotransferase: Asphe3_14760.
5. N-Acetylornithine <=> L-Ornithine. N-Acetylornithine + L-Glutamate <=> L-Ornithine + N-Acetyl-L-glutamate (R02282, EC 2.3.1.35). Catalysed by glutamate N-acetyltransferase / amino-acid N-acetyltransferase: Asphe3_14740.

Reaction sequence 16:
1. IMP <=> Xanthosine 5'-phosphate. IMP + NAD+ + H2O <=> Xanthosine 5'-phosphate + NADH + H+ (R01130, EC 1.1.1.205). Catalysed by IMP dehydrogenase: Asphe3_27190, Asphe3_27210.
2. Xanthosine 5'-phosphate <=> GMP. ATP + Xanthosine 5'-phosphate + Ammonia <=> AMP + Diphosphate + GMP (R01230, EC 6.3.5.2). Catalysed by GMP synthase (glutamine-hydrolysing): Asphe3_12800, Asphe3_27140. Alternatively: ATP + Xanthosine 5'-phosphate + L-Glutamine + H2O <=> AMP + Diphosphate + GMP + L-Glutamate (R01231, EC 6.3.5.2). Catalysed by GMP synthase (glutamine-hydrolysing): Asphe3_12800, Asphe3_27140.
3. GMP <=> GDP. ATP + GMP <=> ADP + GDP (R00332, EC 2.7.4.8). Catalysed by guanylate kinase: Asphe3_19890.
4. GDP <=> GTP. ATP + GDP <=> ADP + GTP (R00330, EC 2.7.4.6). Catalysed by nucleoside-diphosphate kinase: Asphe3_22700.

Reaction sequence 17:
1. UMP <=> UDP. ATP + UMP <=> ADP + UDP (R00158, EC 2.7.4.22). Catalysed by uridylate kinase: Asphe3_13590.
2. UDP <=> UTP. ATP + UDP <=> ADP + UTP (R00156, EC 2.7.4.6). Catalysed by nucleoside-diphosphate kinase: Asphe3_22700.
3. UTP <=> CTP. ATP + UTP + Ammonia <=> ADP + Orthophosphate + CTP (R00571, EC 6.3.4.2). Catalysed by CTP synthase: Asphe3_15000. Alternatively: ATP + UTP + L-Glutamine + H2O <=> ADP + Orthophosphate + CTP + L-Glutamate (R00573, EC 6.3.4.2). Catalysed by CTP synthase: Asphe3_15000.
4. CTP <=> CDP. ATP + CDP <=> ADP + CTP (R00570, EC 2.7.4.6). Catalysed by nucleoside-diphosphate kinase: Asphe3_22700.

Reaction sequence 18:
1. Pantothenate <=> D-4'-Phosphopantothenate. ATP + Pantothenate <=> ADP + D-4'-Phosphopantothenate (R03018, EC 2.7.1.33). Catalysed by type I pantothenate kinase: Asphe3_27540.
2. D-4'-Phosphopantothenate <=> (R)-4'-Phosphopantothenoyl-L-cysteine. CTP + D-4'-Phosphopantothenate + L-Cysteine <=> CMP + Diphosphate + (R)-4'-Phosphopantothenoyl-L-cysteine (R04231, EC 6.3.2.5). Catalysed by phosphopantothenoylcysteine decarboxylase / phosphopantothenate---cysteine ligase: Asphe3_19870.
3. (R)-4'-Phosphopantothenoyl-L-cysteine <=> Pantetheine 4'-phosphate. (R)-4'-Phosphopantothenoyl-L-cysteine <=> Pantetheine 4'-phosphate + CO2 (R03269, EC 4.1.1.36). Catalysed by phosphopantothenoylcysteine decarboxylase / phosphopantothenate---cysteine ligase: Asphe3_19870.
4. Pantetheine 4'-phosphate <=> Dephospho-CoA. ATP + Pantetheine 4'-phosphate <=> Diphosphate + Dephospho-CoA (R03035, EC 2.7.7.3). Catalysed by pantetheine-phosphate adenylyltransferase: Asphe3_23700.
5. Dephospho-CoA <=> CoA. ATP + Dephospho-CoA <=> ADP + CoA (R00130, EC 2.7.1.24). Catalysed by dephospho-CoA kinase: Asphe3_17870.

Reaction sequence 19:
1. L-Lysine <=> Cadaverine. L-Lysine <=> Cadaverine + CO2 (R00462, EC 4.1.1.18). Catalysed by lysine decarboxylase: Asphe3_04170.

This pathway is Metabolic pathways - Pseudarthrobacter phenanthrenivorans.
KEGG pathway apn01100
Class: Pathway map
